Citric acid cycle in Helicobacter pylori Hp P 8b
Subsystem of AGORA2 Helicobacter pylori Hp P 8b, a genome-scale metabolic model of Helicobacter pylori Hp P 8b, version 2.01. It holds 15 reactions and 15 genes.
Reactions are grouped by the subsystem they have in other AGORA2 strains.

1. aconitase (half-reaction A, Citrate hydro-lyase) (ACONTa), EC 4.2.1.3
   Citrate <=> cis-Aconitate + H2O  (cytoplasm)
   Genes: AYS22_RS04010

2. aconitase (half-reaction B, Isocitrate hydro-lyase) (ACONTb), EC 4.2.1.3
   cis-Aconitate + H2O <=> Isocitrate  (cytoplasm)
   Genes: AYS22_RS04010

3. Isocitrate Dehydrogenase (NADP) (ICDHy), EC 1.1.1.42
   Isocitrate + NADP+ => 2-Oxoglutarate + CO2 + NADPH  (cytoplasm)
   Genes: 992105.3.117_7.peg

4. 2-oxoglutarate synthase (rev) (OOR2r), EC 1.2.7.3
   CO2 + Reduced ferredoxin + Succinyl-CoA <=> 2-Oxoglutarate + CoA + Oxidized ferredoxin + H+  (cytoplasm)
   Genes: 992105.3.643_14.peg or 992105.3.644_15.peg

5. Oxaloacetate synthase, reversible (OAASr), EC 2.3.3.1, 2.3.3.3, 4.1.3.7
   Citrate + CoA + H+ <=> Acetyl-CoA + H2O + Oxaloacetate  (cytoplasm)
   Genes: 992105.3.116.peg

6. (S)-Malate:FAD oxidoreductase (MALFADO), EC 1.1.5.4
   FAD + L-malate <=> FADH2 + Oxaloacetate  (cytoplasm)
   Genes: WP_000061459.1 or AYS22_RS00830

7. ITP oxaloacetate carboxy lyase adding ITP phosphoenolpyruvate forming, irreversible (OAACLi)
   ITP(3-) + Oxaloacetate => CO2 + IDP(3-) + Phosphoenolpyruvate  (cytoplasm)
   Genes: AYS22_RS04330

8. succinate dehyrdogenase (SUCD4), EC 1.3.99.1
   FADH2 + Ubiquinone-8 <=> FAD + Ubiquinol-8  (cytoplasm)
   Genes: AYS22_RS01340 and AYS22_RS01335

9. fumarate reductase (FRD2), EC 1.3.99.1
   Fumarate + Menaquinol 8 => Menaquinone 8 + Succinate  (cytoplasm)
   Genes: 992105.3.292_22.peg or 992105.3.293_25.peg

10. Malate dehydrogenase (menaquinone 8 as acceptor) (MDH3), EC 1.1.5.4
   L-malate + Menaquinone 8 => Menaquinol 8 + Oxaloacetate  (cytoplasm)
   Genes: 992105.3.184_40.peg

11. succinate dehydrogenase (SUCD1), EC 1.3.5.2
   FAD + Succinate <=> FADH2 + Fumarate  (cytoplasm)
   Genes: (unknown gene and AYS22_RS01340 and AYS22_RS01335) or WP_000705945.1

12. fumarate reductase (FRD3), EC 1.3.99.1
   2-Demethylmenaquinol 8 + Fumarate => 2-Demethylmenaquinone 8 + Succinate  (cytoplasm)
   Genes: 992105.3.292_22.peg or 992105.3.293_25.peg

13. fumarate reductase (FRD7), EC 1.3.99.1
   Fumarate + Ubiquinol-8 => Ubiquinone-8 + Succinate  (cytoplasm)

14. Fumarase (FUM), EC 4.2.1.2
   Fumarate + H2O <=> L-malate  (cytoplasm)
   Genes: 992105.3.1419_36.peg

15. Malate dehydrogenase (ubiquinone 8 as acceptor) (MDH2), EC 1.1.5.4
   L-malate + Ubiquinone-8 => Oxaloacetate + Ubiquinol-8  (cytoplasm)
   Genes: 992105.3.184_40.peg

Genes: AYS22_RS04010, 992105.3.292_22.peg, 992105.3.293_25.peg, 992105.3.1419_36.peg, 992105.3.117_7.peg, WP_000061459.1, AYS22_RS00830, 992105.3.184_40.peg, AYS22_RS04330, 992105.3.116.peg, 992105.3.643_14.peg, 992105.3.644_15.peg, AYS22_RS01340, AYS22_RS01335, WP_000705945.1